Rectum.out.p_ctg.gfa.seq.fa.len.linear.fa.bin.313 (ParkinsonLab/ChickenGIT_modeling): toluene degradation to benzoate
Organism: an organism or community that the file does not name
6 reactions and 1 gene.

- H2O + NAD + p-Hydroxybenzaldehyde <=> 2 H+ + NADH + 4-Hydroxybenzoate in the cytosol. 4-hydroxybenzaldehyde:NAD+ oxidoreductase (EC 1.2.1.28), encoded by Rectum_out_p_ctg_gfa_seq_fa_len_linear_f_911841_910588.
- H2O + NAD + Benzaldehyde <=> 2 H+ + NADH + Benzoate in the cytosol. Benzaldehyde:NAD+ oxidoreductase (EC 1.2.1.28), encoded by Rectum_out_p_ctg_gfa_seq_fa_len_linear_f_911841_910588.
- H2O + NADP + p-Tolualdehyde <=> 2 H+ + NADPH + Toluate in the cytosol. p-Methylbenzaldehyde:NADP+ oxidoreductase (EC 1.2.1.7), encoded by Rectum_out_p_ctg_gfa_seq_fa_len_linear_f_911841_910588.
- H2O + NADP + o-Tolualdehyde <=> 2 H+ + NADPH + o-Toluate in the cytosol. rxn03934 (EC 1.2.1.7), encoded by Rectum_out_p_ctg_gfa_seq_fa_len_linear_f_911841_910588.
- H2O + NADP + m-Tolualdehyde <=> 2 H+ + NADPH + m-toluate in the cytosol. rxn03935 (EC 1.2.1.7), encoded by Rectum_out_p_ctg_gfa_seq_fa_len_linear_f_911841_910588.
- H2O + NAD + 3-Hydroxybenzaldehyde <=> 2 H+ + NADH + 3-Hydroxybenzoate in the cytosol. 3-hydroxybenzaldehyde:NAD+ oxidoreductase (EC 1.2.1.28), encoded by Rectum_out_p_ctg_gfa_seq_fa_len_linear_f_911841_910588.